AGORA2 Helicobacter pylori B45: Lipopolysaccharide biosynthesis
Organism: Helicobacter pylori B45
31 reactions and 13 genes.
Reactions are grouped by the subsystem they have in other AGORA2 strains.

- D-Arabinose 5-phosphate + H2O + Phosphoenolpyruvate ⇌ 3-Deoxy-D-manno-octulosonate 8-phosphate + phosphate in the cytoplasm. 3-deoxy-D-manno-octulosonic-acid 8-phosphate synthease, reversible (EC 2.5.1.55), encoded by HPB45_RS07745.
- H2O + 3-Deoxy-D-manno-octulosonate 8-phosphate → 3-Deoxy-D-manno-2-octulosonate + phosphate in the cytoplasm. 3-deoxy-manno-octulosonate-8-phosphatase (EC 3.1.3.45), encoded by HPB45_RS07865.
- CTP + 3-Deoxy-D-manno-2-octulosonate → CMP-3-deoxy-D-manno-octulosonate + Diphosphate in the cytoplasm. 3-deoxy-manno-octulosonate cytidylyltransferase (EC 2.7.7.38), encoded by HPB45_RS06440.
- CMP-3-deoxy-D-manno-octulosonate + KDO-lipid IV(A) ⇌ CMP + H+ + KDO(2)-lipid IV(A) in the cytoplasm. 3-deoxy-D-manno-octulosonic acid transferase (EC 2.4.99.13), no gene assigned.
- Dodecanoyl-ACP (n-C12:0ACP) + KDO(2)-lipid IV(A) → acyl carrier protein + KDO(2)-lipid IV(A) with laurate in the cytoplasm. Endotoxin Synthesis (lauroyl transferase) (EC 2.3.1.-), encoded by HPB45_RS06695.
- KDO(2)-lipid IV(A) with laurate + Myristoyl-ACP (n-C14:0ACP) → acyl carrier protein + KDO(2)-lipid (A) in the cytoplasm. Endotoxin Synthesis (myristoyl transferase) (EC 2.3.1.-), no gene assigned.
- ADP-L-glycero-D-manno-heptose + KDO(2)-lipid (A) → ADP + H+ + heptosyl-kdo2-lipidA in the cytoplasm. heptosyltransferase I (LPS core synthesis) (EC 2.4.1.-), encoded by HPB45_RS06690.
- ADP-L-glycero-D-manno-heptose + heptosyl-kdo2-lipidA → ADP + H+ + heptosyl-heptosyl-kdo2-lipidA in the cytoplasm. heptosyltransferase II (LPS core synthesis) (EC 2.4.1.-), encoded by HPB45_RS04100 or HPB45_RS01900.
- ATP + heptosyl-heptosyl-kdo2-lipidA → ADP + H+ + phospho-heptosyl-heptosyl-kdo2-lipidA in the cytoplasm. LPS heptose kinase I (LPS core synthesis) (EC 2.7.1.166), no gene assigned.
- ADP-L-glycero-D-manno-heptose + phospho-heptosyl-heptosyl-kdo2-lipidA → ADP + H+ + heptosyl-phospho-heptosyl-heptosyl-kdo2-lipidA in the cytoplasm. heptosyltransferase III (LPS core synthesis) (EC 2.4.1.-), no gene assigned.
- ATP + heptosyl-phospho-heptosyl-heptosyl-kdo2-lipidA → ADP + H+ + phospho-heptosyl-phospho-heptosyl-heptosyl-kdo2-lipidA in the cytoplasm. LPS heptose kinase II (LPS core synthesis) (EC 2.7.1.167), no gene assigned.
- CMP-3-deoxy-D-manno-octulosonate + phospho-heptosyl-phospho-heptosyl-heptosyl-kdo2-lipidA → CMP + H+ + kdo-phospho-heptosyl-phospho-heptosyl-heptosyl-kdo2-lipidA in the cytoplasm. 3-deoxy-D-manno-octulosonic acid transferase III (LPS core biosynthesis) (EC 2.4.99.12), no gene assigned.
- dTDP-L-rhamnose + kdo-phospho-heptosyl-phospho-heptosyl-heptosyl-kdo2-lipidA → dTDP + H+ + inner core oligosaccharide lipid A (E coli) in the cytoplasm. rhamnosyltransferase I (LPS core biosynthesis) (EC 2.4.1.-), no gene assigned.
- inner core oligosaccharide lipid A (E coli) + UDPglucose → glucosyl-inner core oligosaccharide lipid A + H+ + UDP in the cytoplasm. glucosyltransferase I (LPS core synthesis) (EC 2.4.1.-), no gene assigned.
- glucosyl-inner core oligosaccharide lipid A + UDPglucose → galactosyl-glucosyl-inner core oligosaccharide lipid A + H+ + UDP in the cytoplasm. galactosyltransferase I (LPS core synthesis) (EC 2.4.1.-), no gene assigned.
- galactosyl-glucosyl-inner core oligosaccharide lipid A + UDPglucose → glucosyl-galactosyl-glucosyl-inner core oligosaccharide lipid A + H+ + UDP in the cytoplasm. glucosyltransferase II (LPS core synthesis) (EC 2.4.1.-), no gene assigned.
- glucosyl-galactosyl-glucosyl-inner core oligosaccharide lipid A + UDPglucose → glucosyl-glucosyl-galactosyl-glucosyl-inner core oligosaccharide lipid A + H+ + UDP in the cytoplasm. glucosyltransferase III (LPS core synthesis) (EC 2.4.1.-), no gene assigned.
- ADP-L-glycero-D-manno-heptose + glucosyl-glucosyl-galactosyl-glucosyl-inner core oligosaccharide lipid A → ADP + core oligosaccharide lipid A + H+ in the cytoplasm. heptosyltransferase IV (LPS core synthesis) (EC 2.4.1.56), no gene assigned.
- CMP-3-deoxy-D-manno-octulosonate + 2,3,23-Tetrakis(beta-hydroxymyristoyl)-D-glucosaminyl-1,6-beta-D-glucosamine 1,4-bisphosphate → CMP + H+ + KDO-lipid IV(A) in the cytoplasm. 3-deoxy-D-manno-octulosonic acid transferase (EC 2.4.99.12), no gene assigned.
- D-Arabinose + Pyruvate → 3-Deoxy-D-manno-2-octulosonate in the cytoplasm. 3-Deoxy-D-manno-octulosonate synthase (EC 4.1.2.23), no gene assigned.
- Sedoheptulose 7-phosphate ⇌ D-Glycero-D-manno-heptose 7-phosphate in the cytoplasm. sedoheptulose 7-phosphate isomerase (reversible) (EC 5.3.1.-), no gene assigned.
- ATP + D-Glycero-D-manno-heptose 7-phosphate → ADP + D-Glycero-D-manno-heptose 1,7-bisphosphate + H+ in the cytoplasm. D-glycero-D-manno-heptose 7-phosphate kinase (EC 2.7.1.167, 2.7.7.70), no gene assigned.
- D-Glycero-D-manno-heptose 1,7-bisphosphate + H2O → D-Glycero-D-manno-heptose 1-phosphate + phosphate in the cytoplasm. D-glycero-D-manno-heptose 1,7-bisphosphate phosphatase (EC 3.1.3.82, 3.1.3.83), encoded by HPB45_RS01340.
- ATP + D-Glycero-D-manno-heptose 1-phosphate + H+ → ADP-D-glycero-D-manno-heptose + Diphosphate in the cytoplasm. D-glycero-D-manno-hepose 1-phosphate adenyltransferase (EC 2.7.1.167, 2.7.7.70), no gene assigned.
- ADP-D-glycero-D-manno-heptose → ADP-L-glycero-D-manno-heptose in the cytoplasm. ADP-D-glycero-D-manno-heptose epimerase (EC 5.1.3.20), encoded by HPB45_RS01345.
- dTDP-4-dehydro-6-deoxy-L-mannose(2-) + H+ + NADPH ⇌ dTDP-L-rhamnose + NADP+ in the cytoplasm. dTDP-4-dehydrorhamnose reductase, reversible (EC 1.1.1.133), no gene assigned.
- H2O + UDP-3-O-(3-hydroxytetradecanoyl)-N-acetylglucosamine → Acetate + UDP-3-O-(3-hydroxytetradecanoyl)-D-glucosamine in the cytoplasm. UDP-3-O-acetylglucosamine deacetylase (EC 3.5.1.108), encoded by HPB45_RS07255.
- (R)-3-Hydroxytetradecanoyl-[acyl-carrier protein] + UDP-3-O-(3-hydroxytetradecanoyl)-D-glucosamine → acyl carrier protein + H+ + UDP-2,3-bis(3-hydroxytetradecanoyl)glucosamine in the cytoplasm. UDP-3-O-(3-hydroxymyristoyl)glucosamine acyltransferase (EC 2.3.1.191), encoded by HPB45_RS02495.
- 2,3-Bis(3-hydroxytetradecanoyl)-beta-D-glucosaminyl 1-phosphate + UDP-2,3-bis(3-hydroxytetradecanoyl)glucosamine → H+ + Lipid A Disaccharide + UDP in the cytoplasm. Lipid A disaccaride synthase (EC 2.4.1.182), encoded by HPB45_RS03790.
- ATP + Lipid A Disaccharide → ADP + H+ + 2,3,23-Tetrakis(beta-hydroxymyristoyl)-D-glucosaminyl-1,6-beta-D-glucosamine 1,4-bisphosphate in the cytoplasm. Tetraacyldisaccharide 4kinase (EC 2.7.1.130), encoded by HPB45_RS06930.
- H2O + UDP-2,3-bis(3-hydroxytetradecanoyl)glucosamine → 2 H+ + 2,3-Bis(3-hydroxytetradecanoyl)-beta-D-glucosaminyl 1-phosphate + UMP in the cytoplasm. UDP-sugar hydrolase (EC 3.6.1.45), no gene assigned.

Genes: HPB45_RS01345, HPB45_RS06695, HPB45_RS01340, HPB45_RS06690, HPB45_RS04100, HPB45_RS01900, HPB45_RS06440, HPB45_RS07865, HPB45_RS07745, HPB45_RS03790, HPB45_RS06930, HPB45_RS02495, HPB45_RS07255